Glycerophospholipid metabolism in Varibaculum cambriense DSM 15806
Subsystem of AGORA2 Varibaculum cambriense DSM 15806, a genome-scale metabolic model of Varibaculum cambriense DSM 15806, version 2.01. It holds 123 reactions and 17 genes.

1. myristoyl-1-acylglycerol-3-phosphate O-acyltransferase (ACOAAGPAT140), EC 2.3.1.51
   1-tetradecanoyl-sn-glycerol 3-phosphate + Tetradecanoyl-CoA (n-C14:0CoA) -> CoA + 1,2-ditetradecanoyl-sn-glycerol 3-phosphate  (cytosol)
   Genes: g.207318.CDS.855 or g.207318.CDS.1713

2. CDP-diacylglycerol synthetase (n-C14:0) (DASYN140), EC 2.7.7.41
   CTP + H+ + 1,2-ditetradecanoyl-sn-glycerol 3-phosphate -> CDP-1,2-ditetradecanoylglycerol + Diphosphate  (cytosol)
   Genes: g.207318.CDS.20

3. Phosphatidylglycerol synthase (n-C14:0) (PGSA140), EC 2.7.8.5
   CDP-1,2-ditetradecanoylglycerol + Glycerol 3-phosphate -> CMP + H+ + Phosphatidylglycerophosphate (ditetradecanoyl, n-C14:0)  (cytosol)
   Genes: g.207318.CDS.1108 or g.207318.CDS.1142

4. palmitoyl-1-acylglycerol-3-phosphate O-acyltransferase (ACOAAGPAT160), EC 2.3.1.51
   1-hexadecanoyl-sn-glycerol 3-phosphate + Palmitoyl-CoA (n-C16:0CoA) -> CoA + 1,2-dihexadecanoyl-sn-glycerol 3-phosphate  (cytosol)
   Genes: g.207318.CDS.1713 or g.207318.CDS.855

5. CDP-diacylglycerol synthetase (n-C16:0) (DASYN160), EC 2.7.7.41
   CTP + H+ + 1,2-dihexadecanoyl-sn-glycerol 3-phosphate -> CDP-1,2-dihexadecanoylglycerol + Diphosphate  (cytosol)
   Genes: g.207318.CDS.20

6. Phosphatidylglycerol synthase (n-C16:0) (PGSA160), EC 2.7.8.5
   CDP-1,2-dihexadecanoylglycerol + Glycerol 3-phosphate -> CMP + H+ + Phosphatidylglycerophosphate (dihexadecanoyl, n-C16:0)  (cytosol)
   Genes: g.207318.CDS.1142 or g.207318.CDS.1108

7. anteisopentadecanoyl-1-acylglycerol-3-phosphate O-acyltransferase (ACOAAGPATAI15), EC 2.3.1.51
   1-anteisopentadecanoyl-sn-glycerol 3-phosphate (12-methyl-tetradecanoyl, anteiso-C15) + fa4coa,Anteiso-C15:0 CoA Anteisopentadecanoyl-CoA -> CoA + H+ + 1,2-dianteisopentadecanoyl-sn-glycerol 3-phosphate (12-methyl-tetradecanoyl, anteiso-C15)  (cytosol)
   Genes: g.207318.CDS.855 or g.207318.CDS.1713

8. anteisopentadecanoyl-phosphatidate cytidylyltransferase (DASYNAI15), EC 2.7.7.41
   CTP + H+ + 1,2-dianteisopentadecanoyl-sn-glycerol 3-phosphate (12-methyl-tetradecanoyl, anteiso-C15) -> CDP-1,2-dianteisopentadecanoylglycerol (12-methyl-tetradecanoyl, anteiso-C15) + Diphosphate  (cytosol)
   Genes: g.207318.CDS.20

9. anteisopentadecanoyl-CDPdiacylglycerolsn-glycerol-3-phosphate 3-phosphatidyltransferase (PGSAAI15), EC 2.7.8.5
   CDP-1,2-dianteisopentadecanoylglycerol (12-methyl-tetradecanoyl, anteiso-C15) + Glycerol 3-phosphate -> CMP + H+ + Phosphatidylglycerophosphate (12-methyl-tetradecanoyl, anteiso-C15)  (cytosol)
   Genes: g.207318.CDS.1142 or g.207318.CDS.1108

10. isotetradecanoyl-1-acylglycerol-3-phosphate O-acyltransferase (ACOAAGPATI14), EC 2.3.1.51
   1-isotetradecanoyl-sn-glycerol 3-phosphate (12-methyl-tridecanoyl, iso-C14) + fa1coa,Iso-C14:0 CoA Isotetradecanoyl-CoA -> CoA + H+ + 1,2-diisotetradecanoyl-sn-glycerol 3-phosphate (12-methyl-tridecanoyl, iso-C14)  (cytosol)
   Genes: g.207318.CDS.1713 or g.207318.CDS.855

11. isotetradecanoyl-phosphatidate cytidylyltransferase (DASYNI14), EC 2.7.7.41
   CTP + H+ + 1,2-diisotetradecanoyl-sn-glycerol 3-phosphate (12-methyl-tridecanoyl, iso-C14) -> CDP-1,2-diisotetradecanoylglycerol (12-methyl-tridecanoyl, iso-C14) + Diphosphate  (cytosol)
   Genes: g.207318.CDS.20

12. isotetradecanoyl-CDPdiacylglycerolsn-glycerol-3-phosphate 3-phosphatidyltransferase (PGSAI14), EC 2.7.8.5
   CDP-1,2-diisotetradecanoylglycerol (12-methyl-tridecanoyl, iso-C14) + Glycerol 3-phosphate -> CMP + H+ + Phosphatidylglycerophosphate (12-methyltridecanoyl, iso-C14)  (cytosol)
   Genes: g.207318.CDS.1108 or g.207318.CDS.1142

13. isopentadecanoyl-1-acylglycerol-3-phosphate O-acyltransferase (ACOAAGPATI15), EC 2.3.1.51
   1-isopentadecanoyl-sn-glycerol 3-phosphate (13-methyl-tetradecanoyl, iso-C15) + fa3coa,Iso-C15:0 CoA Isopentadecanoyl-CoA -> CoA + H+ + 1,2-diisopentadecanoyl-sn-glycerol 3-phosphate (13-methyl-tetradecanoyl, iso-C15)  (cytosol)
   Genes: g.207318.CDS.855 or g.207318.CDS.1713

14. isopentadecanoyl-phosphatidate cytidylyltransferase (DASYNI15), EC 2.7.7.41
   CTP + H+ + 1,2-diisopentadecanoyl-sn-glycerol 3-phosphate (13-methyl-tetradecanoyl, iso-C15) -> CDP-1,2-diisopentadecanoylglycerol (13-methyl-tetradecanoyl, iso-C15) + Diphosphate  (cytosol)
   Genes: g.207318.CDS.20

15. isopentadecanoyl-CDPdiacylglycerolsn-glycerol-3-phosphate 3-phosphatidyltransferase (PGSAI15), EC 2.7.8.5
   CDP-1,2-diisopentadecanoylglycerol (13-methyl-tetradecanoyl, iso-C15) + Glycerol 3-phosphate -> CMP + H+ + Phosphatidylglycerophosphate (13-methyltetradecanoyl, iso-C15)  (cytosol)
   Genes: g.207318.CDS.1142 or g.207318.CDS.1108

16. isohexadecanoyl-1-acylglycerol-3-phosphate O-acyltransferase (ACOAAGPATI16), EC 2.3.1.51
   1-isohexadecanoyl-sn-glycerol 3-phosphate (14-methyl-pentadecanoyl, iso-C16) + fa6coa,Iso-C16:0 CoA Isohexadecanoyl-CoA -> CoA + H+ + 1,2-diisohexadecanoyl-sn-glycerol 3-phosphate (14-methyl-pentadecanoyl, iso-C16)  (cytosol)
   Genes: g.207318.CDS.1713 or g.207318.CDS.855

17. isohexadecanoyl-phosphatidate cytidylyltransferase (DASYNI16), EC 2.7.7.41
   CTP + H+ + 1,2-diisohexadecanoyl-sn-glycerol 3-phosphate (14-methyl-pentadecanoyl, iso-C16) -> CDP-1,2-diisohexadecanoylglycerol (14-methyl-pentadecanoyl, iso-C16) + Diphosphate  (cytosol)
   Genes: g.207318.CDS.20

18. isohexadecanoyl-CDPdiacylglycerolsn-glycerol-3-phosphate 3-phosphatidyltransferase (PGSAI16), EC 2.7.8.5
   CDP-1,2-diisohexadecanoylglycerol (14-methyl-pentadecanoyl, iso-C16) + Glycerol 3-phosphate -> CMP + H+ + Phosphatidylglycerophosphate (14-methylpentadecanoyl, iso-C16)  (cytosol)
   Genes: g.207318.CDS.1142 or g.207318.CDS.1108

19. 1-tetradecanoyl-sn-glycerol 3-phosphate O-acyltransferase (n-C12:0) (AGPAT120), EC 2.3.1.51
   1-acyl-sn-glycerol 3-phosphate(2-) + Dodecanoyl-ACP (n-C12:0ACP) -> acyl carrier protein + 1,2-didodecanoyl-sn-glycerol 3-phosphate  (cytosol)
   Genes: g.207318.CDS.855 or g.207318.CDS.1713

20. 2-methylbutanoyl-CoA[acyl-carrier-protein] transferase (2MBCOATA), EC 2.3.1.180
   2-methylbutanoyl-CoA(4-) + acyl carrier protein <-> 2-methylbutanoyl-ACP,2-methylbutyryl-ACP + CoA  (cytosol)

21. 14-methyl-hexa-decanoyl-ACP[acyl-carrier-protein] transferase (AIHPDCOATA), EC 2.3.1.180
   14-methyl-hexa-decanoyl-ACP + CoA <-> acyl carrier protein + fa12coa,Anteiso-C17:0 CoA Anteisoheptadecanoyl-CoA  (cytosol)

22. 15-methyl-hexa-decanoyl-ACP[acyl-carrier-protein] transferase (IHPDCOATA), EC 2.3.1.180
   15-methyl-hexa-decanoyl-ACP + CoA <-> acyl carrier protein + fa11coa, Iso-C17:0 CoA Isoheptadecanoyl-CoA  (cytosol)

23. 3-methylbutanoyl-CoA[acyl-carrier-protein] transferase (IVCOATA), EC 2.3.1.180
   acyl carrier protein + Isovaleryl-CoA <-> 3-methylbutanoyl-ACP,isovaleryl-ACP + CoA  (cytosol)

24. isoheptadecanoyl-1-acylglycerol-3-phosphate O-acyltransferase (ACOAAGPATI17), EC 2.3.1.51
   1-isoheptadecanoyl-sn-glycerol 3-phosphate (15-methyl-hexadecanoyl, iso-C17) + fa11coa, Iso-C17:0 CoA Isoheptadecanoyl-CoA -> CoA + 1,2-diisoheptadecanoyl-sn-glycerol 3-phosphate (15-methyl-hexadecanoyl, iso-C17)  (cytosol)
   Genes: g.207318.CDS.1713 or g.207318.CDS.855

25. isoheptadecanoyl-phosphatidate cytidylyltransferase (DASYNI17), EC 2.7.7.41
   CTP + H+ + 1,2-diisoheptadecanoyl-sn-glycerol 3-phosphate (15-methyl-hexadecanoyl, iso-C17) -> CDP-1,2-diisoheptadecanoylglycerol (15-methyl-hexadecanoyl, iso-C17) + Diphosphate  (cytosol)
   Genes: g.207318.CDS.20

26. isoheptadecanoyl-CDPdiacylglycerolsn-glycerol-3-phosphate 3-phosphatidyltransferase (PGSAI17), EC 2.7.8.5
   CDP-1,2-diisoheptadecanoylglycerol (15-methyl-hexadecanoyl, iso-C17) + Glycerol 3-phosphate -> CMP + H+ + Phosphatidylglycerophosphate (15-methyl-hexadecanoyl, iso-C17)  (cytosol)
   Genes: g.207318.CDS.1108 or g.207318.CDS.1142

27. isoheptadecanoyl-Phosphatidylglycerophosphate phosphohydrolase (PGPPI17), EC 3.1.3.27
   H2O + Phosphatidylglycerophosphate (15-methyl-hexadecanoyl, iso-C17) -> Phosphatidylglycerol (15-methyl-hexadecanoyl, iso-C17) + phosphate  (cytosol)

28. isoheptadecanoyl-cardiolipin synthase (CLPNSI17), EC 2.7.8.-
   2 Phosphatidylglycerol (15-methyl-hexadecanoyl, iso-C17) <-> cardiolipin (15-methyl-hexadecanoyl, iso-C17) + Glycerol  (cytosol)
   Genes: g.207318.CDS.1191

29. myristoyl-cardiolipin synthase (CLPNS140), EC 2.7.8.-
   2 Phosphatidylglycerol (ditetradecanoyl, n-C14:0) <-> cardiolipin (tetratetradecanoyl, n-C14:0) + Glycerol  (cytosol)
   Genes: g.207318.CDS.1191

30. palmitoyl-cardiolipin synthase (CLPNS160), EC 2.7.8.-
   2 Phosphatidylglycerol (dihexadecanoyl, n-C16:0) <-> cardiolipin (tetrahexadecanoyl, n-C16:0) + Glycerol  (cytosol)
   Genes: g.207318.CDS.1191

31. stearoyl-cardiolipin synthase (CLPNS180), EC 2.7.8.-
   2 Phosphatidylglycerol (dioctadecanoyl, n-C18:0) <-> cardiolipin (tetraoctadecanoyl, n-C18:0) + Glycerol  (cytosol)
   Genes: g.207318.CDS.1191

32. anteisopentadecanoyl-cardiolipin synthase (CLPNSAI15), EC 2.7.8.-
   2 Phosphatidylglycerol (12-methyl-tetradecanoyl, anteiso-C15) <-> cardiolipin (12-methyl-tetradecanoyl, anteiso-C15) + Glycerol  (cytosol)
   Genes: g.207318.CDS.1191

33. anteisoheptadecanoyl-cardiolipin synthase (CLPNSAI17), EC 2.7.8.-
   2 Phosphatidylglycerol (14-methyl-hexadecanoyl, anteiso-C17) <-> cardiolipin (14-methyl-hexadecanoyl, anteiso-C17) + Glycerol  (cytosol)
   Genes: g.207318.CDS.1191

34. isotetradecanoyl-cardiolipin synthase (CLPNSI14), EC 2.7.8.-
   2 Phosphatidylglycerol (12-methyltridecanoyl, iso-C14) <-> cardiolipin (12-methyl-tridecanoyl, iso-C14) + Glycerol  (cytosol)
   Genes: g.207318.CDS.1191

35. isopentadecanoyl-cardiolipin synthase (CLPNSI15), EC 2.7.8.-
   2 Phosphatidylglycerol (13-methyltetradecanoyl, iso-C15) <-> cardiolipin (13-methyl-tetradecanoyl, iso-C15) + Glycerol  (cytosol)
   Genes: g.207318.CDS.1191

36. isohexadecanoyl-cardiolipin synthase (CLPNSI16), EC 2.7.8.-
   2 Phosphatidylglycerol (14-methylpentadecanoyl, iso-C16) <-> cardiolipin (14-methyl-pentadecanoyl, iso-C16) + Glycerol  (cytosol)
   Genes: g.207318.CDS.1191

37. Glycerol Kinase (GLYK), EC 2.7.1.30
   ATP + Glycerol -> ADP + Glycerol 3-phosphate + H+  (cytosol)
   Genes: g.207318.CDS.35

38. glycerol-3-phosphate acyltransferase (C18:0) (G3PAT180), EC 2.3.1.15
   Glycerol 3-phosphate + Octadecanoyl-ACP (n-C18:0ACP) -> 1-octadecanoyl-sn-glycerol 3-phosphate + acyl carrier protein  (cytosol)

39. stearoyl-1-acylglycerol-3-phosphate O-acyltransferase (ACOAAGPAT180), EC 2.3.1.51
   1-octadecanoyl-sn-glycerol 3-phosphate + Stearoyl-CoA (n-C18:0CoA) -> CoA + 1,2-dioctadecanoyl-sn-glycerol 3-phosphate  (cytosol)
   Genes: g.207318.CDS.1713 or g.207318.CDS.855

40. CDP-diacylglycerol synthetase (n-C18:0) (DASYN180), EC 2.7.7.41
   CTP + H+ + 1,2-dioctadecanoyl-sn-glycerol 3-phosphate -> CDP-1,2-dioctadecanoylglycerol + Diphosphate  (cytosol)
   Genes: g.207318.CDS.20

41. Phosphatidylglycerol synthase (n-C18:0) (PGSA180), EC 2.7.8.5
   CDP-1,2-dioctadecanoylglycerol + Glycerol 3-phosphate -> CMP + H+ + Phosphatidylglycerophosphate (dioctadecanoyl, n-C18:0)  (cytosol)
   Genes: g.207318.CDS.1142 or g.207318.CDS.1108

42. phosphatidylglycerol phosphate phosphatase (n-C18:0) (PGPP180), EC 3.1.3.27
   H2O + Phosphatidylglycerophosphate (dioctadecanoyl, n-C18:0) -> Phosphatidylglycerol (dioctadecanoyl, n-C18:0) + phosphate  (cytosol)

43. Phosphatidylserine syntase (n-C18:0) (PSSA180), EC 2.7.8.8
   CDP-1,2-dioctadecanoylglycerol + L-serine -> CMP + H+ + phosphatidylserine (dioctadecanoyl, n-C18:0)  (cytosol)

44. Phosphatidylserine decarboxylase (n-C18:0) (PSD180), EC 4.1.1.65
   H+ + phosphatidylserine (dioctadecanoyl, n-C18:0) -> CO2 + phosphatidylethanolamine (dioctadecanoyl, n-C18:0)  (cytosol)

45. 1-octadecanoyl-sn-glycerol 3-phosphate O-acyltransferase (n-C18:0) (AGPAT180), EC 2.3.1.51
   1-octadecanoyl-sn-glycerol 3-phosphate + Octadecanoyl-ACP (n-C18:0ACP) -> acyl carrier protein + 1,2-dioctadecanoyl-sn-glycerol 3-phosphate  (cytosol)
   Genes: g.207318.CDS.1713 or g.207318.CDS.855

46. Lysophospholipase L1 (2-acylglycerophosphotidate, n-C18:0) (LPLIPAL1A180), EC 3.1.1.5
   1-octadecanoyl-sn-glycerol 3-phosphate + H2O -> Glycerol 3-phosphate + H+ + octadecanoate (n-C18:0)  (cytosol)
   Genes: g.207318.CDS.873

47. anteisoheptadecanoyl-glycerol-3-phosphate O-acyltransferase (G3PATAI17), EC 2.3.1.15
   fa12coa,Anteiso-C17:0 CoA Anteisoheptadecanoyl-CoA + Glycerol 3-phosphate -> 1-anteisoheptadecanoyl-sn-glycerol 3-phosphate (14-methyl-hexadecanoyl, anteiso-C17) + CoA  (cytosol)

48. anteisoheptadecanoyl-1-acylglycerol-3-phosphate O-acyltransferase (ACOAAGPATAI17), EC 2.3.1.51
   1-anteisoheptadecanoyl-sn-glycerol 3-phosphate (14-methyl-hexadecanoyl, anteiso-C17) + fa12coa,Anteiso-C17:0 CoA Anteisoheptadecanoyl-CoA -> CoA + 1,2-dianteisoheptadecanoyl-sn-glycerol 3-phosphate (14-methyl-hexadecanoyl, anteiso-C17)  (cytosol)
   Genes: g.207318.CDS.1713 or g.207318.CDS.855

49. anteisoheptadecanoyl-phosphatidate cytidylyltransferase (DASYNAI17), EC 2.7.7.41
   CTP + H+ + 1,2-dianteisoheptadecanoyl-sn-glycerol 3-phosphate (14-methyl-hexadecanoyl, anteiso-C17) -> CDP-1,2-dianteisoheptadecanoylglycerol (14-methyl-hexadecanoyl, anteiso-C17) + Diphosphate  (cytosol)
   Genes: g.207318.CDS.20

50. anteisoheptadecanoyl-CDPdiacylglycerolsn-glycerol-3-phosphate 3-phosphatidyltransferase (PGSAAI17), EC 2.7.8.5
   CDP-1,2-dianteisoheptadecanoylglycerol (14-methyl-hexadecanoyl, anteiso-C17) + Glycerol 3-phosphate -> CMP + H+ + Phosphatidylglycerophosphate (14-methyl-hexadecanoyl, anteiso-C17)  (cytosol)
   Genes: g.207318.CDS.1142 or g.207318.CDS.1108

51. anteisoheptadecanoyl-Phosphatidylglycerophosphate phosphohydrolase (PGPPAI17), EC 3.1.3.27
   H2O + Phosphatidylglycerophosphate (14-methyl-hexadecanoyl, anteiso-C17) -> Phosphatidylglycerol (14-methyl-hexadecanoyl, anteiso-C17) + phosphate  (cytosol)

52. anteisoheptadecanoyl-CDPdiacylglycerol-serine O-phosphatidyltransferase (PSSAAI17), EC 2.7.8.8
   CDP-1,2-dianteisoheptadecanoylglycerol (14-methyl-hexadecanoyl, anteiso-C17) + L-serine -> CMP + H+ + Phosphatidylserine (14-methyl-hexadecanoyl, anteiso-C17)  (cytosol)

53. anteisoheptadecanoyl-phosphatidylserine decarboxylase (PSDAI17), EC 4.1.1.65
   H+ + Phosphatidylserine (14-methyl-hexadecanoyl, anteiso-C17) -> CO2 + Phosphatidylethanolamine (14-methyl-hexadecanoyl, anteiso-C17)  (cytosol)

54. isoheptadecanoyl-glycerol-3-phosphate O-acyltransferase (G3PATI17), EC 2.3.1.15
   Glycerol 3-phosphate + fa11coa, Iso-C17:0 CoA Isoheptadecanoyl-CoA -> 1-isoheptadecanoyl-sn-glycerol 3-phosphate (15-methyl-hexadecanoyl, iso-C17) + CoA  (cytosol)

55. glycerol-3-phosphate cytidylyltransferase (G3PCT), EC 2.7.7.39
   CTP + Glycerol 3-phosphate + H+ -> CDPglycerol + Diphosphate  (cytosol)

56. Glycerol-3-Phosphate Dehydrogenase (NAD) (G3PD1), EC 1.1.1.94
   Glycerol 3-phosphate + NAD+ <-> Dihydroxyacetone phosphate + H+ + NADH  (cytosol)
   Genes: (g.207318.CDS.1017 or g.207318.CDS.392 or g.207318.CDS.1105) or (g.207318.CDS.1017 or g.207318.CDS.392 or g.207318.CDS.1105)

57. glycerol-3-phosphate dehydrogenase (NADP) (G3PD2), EC 1.1.1.94
   Glycerol 3-phosphate + NADP+ -> Dihydroxyacetone phosphate + H+ + NADPH  (cytosol)
   Genes: (g.207318.CDS.392 or g.207318.CDS.1017 or g.207318.CDS.1105) or (g.207318.CDS.1105 or g.207318.CDS.392 or g.207318.CDS.1017)

58. glycerol-3-phosphate dehydrogenase (ubiquinone-8) (G3PD5), EC 1.1.99.5
   Glycerol 3-phosphate + Ubiquinone-8 -> Dihydroxyacetone phosphate + Ubiquinol-8  (cytosol)
   Genes: g.207318.CDS.1536 and g.207318.CDS.1588

59. glycerol-3-phosphate dehydrogenase (menaquinone-8) (G3PD6), EC 1.1.99.5
   Glycerol 3-phosphate + Menaquinone 8 -> Dihydroxyacetone phosphate + Menaquinol 8  (cytosol)
   Genes: g.207318.CDS.1536 and g.207318.CDS.1588

60. glycerol-3-phosphate dehydrogenase (demethylmenaquinone-8) (G3PD7), EC 1.1.99.5
   2-Demethylmenaquinone 8 + Glycerol 3-phosphate -> 2-Demethylmenaquinol 8 + Dihydroxyacetone phosphate  (cytosol)
   Genes: g.207318.CDS.1588 and g.207318.CDS.1536

61. glycerol 3 phosphate dehydrogenase FAD irreversible (G3PD8i)
   FAD + Glycerol 3-phosphate -> Dihydroxyacetone phosphate + FADH2  (cytosol)
   Genes: g.207318.CDS.1536 or g.207318.CDS.1588

62. Phosphatidylglycerol synthase (n-C12:0) (PGSA120), EC 2.7.8.5
   CDP-1,2-didodecanoylglycerol + Glycerol 3-phosphate -> CMP + H+ + Phosphatidylglycerophosphate (didodecanoyl, n-C12:0)  (cytosol)
   Genes: g.207318.CDS.1142 or g.207318.CDS.1108

63. Phosphatidylglycerol synthase (n-C14:1) (PGSA141), EC 2.7.8.5
   CDP-1,2-ditetradec-7-enoylglycerol + Glycerol 3-phosphate -> CMP + H+ + Phosphatidylglycerophosphate (ditetradec-7-enoyl, n-C14:1)  (cytosol)
   Genes: g.207318.CDS.1142 or g.207318.CDS.1108

64. Phosphatidylglycerol synthase (n-C16:1) (PGSA161), EC 2.7.8.5
   CDP-1,2-dihexadec-9-enoylglycerol + Glycerol 3-phosphate -> CMP + H+ + Phosphatidylglycerophosphate (dihexadec-9-enoyl, n-C16:1)  (cytosol)
   Genes: g.207318.CDS.1142 or g.207318.CDS.1108

65. Phosphatidylglycerol synthase (n-C18:1) (PGSA181), EC 2.7.8.5
   CDP-1,2-dioctadec-11-enoylglycerol + Glycerol 3-phosphate -> CMP + H+ + Phosphatidylglycerophosphate (dioctadec-11-enoyl, n-C18:1)  (cytosol)
   Genes: g.207318.CDS.1142 or g.207318.CDS.1108

66. isoheptadecanoyl-CDPdiacylglycerol-serine O-phosphatidyltransferase (PSSAI17), EC 2.7.8.8
   CDP-1,2-diisoheptadecanoylglycerol (15-methyl-hexadecanoyl, iso-C17) + L-serine -> CMP + H+ + Phosphatidylserine (15-methyl-hexadecanoyl, iso-C17)  (cytosol)

67. isoheptadecanoyl-phosphatidylserine decarboxylase (PSDI17), EC 4.1.1.65
   H+ + Phosphatidylserine (15-methyl-hexadecanoyl, iso-C17) -> CO2 + Phosphatidylethanolamine (15-methyl-hexadecanoyl, iso-C17)  (cytosol)

68. CDP-diacylglycerol synthetase (n-C12:0) (DASYN120), EC 2.7.7.41
   CTP + H+ + 1,2-didodecanoyl-sn-glycerol 3-phosphate -> CDP-1,2-didodecanoylglycerol + Diphosphate  (cytosol)
   Genes: g.207318.CDS.20

69. 1-tetradecanoyl-sn-glycerol 3-phosphate O-acyltransferase (n-C14:0) (AGPAT140), EC 2.3.1.51
   1-tetradecanoyl-sn-glycerol 3-phosphate + Myristoyl-ACP (n-C14:0ACP) -> acyl carrier protein + 1,2-ditetradecanoyl-sn-glycerol 3-phosphate  (cytosol)
   Genes: g.207318.CDS.855 or g.207318.CDS.1713

70. 1-tetradec-7-enoyl-sn-glycerol 3-phosphate O-acyltransferase (n-C14:1) (AGPAT141), EC 2.3.1.51
   1-tetradec-7-enoyl-sn-glycerol 3-phosphate + cis-tetradec-7-enoyl-[acyl-carrier protein] (n-C14:1) -> acyl carrier protein + 1,2-ditetradec-7-enoyl-sn-glycerol 3-phosphate  (cytosol)
   Genes: g.207318.CDS.855 or g.207318.CDS.1713

71. CDP-diacylglycerol synthetase (n-C14:1) (DASYN141), EC 2.7.7.41
   CTP + H+ + 1,2-ditetradec-7-enoyl-sn-glycerol 3-phosphate -> CDP-1,2-ditetradec-7-enoylglycerol + Diphosphate  (cytosol)
   Genes: g.207318.CDS.20

72. 1-hexadecanoyl-sn-glycerol 3-phosphate O-acyltransferase (n-C16:0) (AGPAT160), EC 2.3.1.51
   1-hexadecanoyl-sn-glycerol 3-phosphate + Palmitoyl-ACP (n-C16:0ACP) -> acyl carrier protein + 1,2-dihexadecanoyl-sn-glycerol 3-phosphate  (cytosol)
   Genes: g.207318.CDS.855 or g.207318.CDS.1713

73. 1-hexadec-7-enoyl-sn-glycerol 3-phosphate O-acyltransferase (n-C16:1) (AGPAT161), EC 2.3.1.51
   1-hexadec-9-enoyl-sn-glycerol 3-phosphate + cis-hexadec-9-enoyl-[acyl-carrier protein] (n-C16:1) -> acyl carrier protein + 1,2-dihexadec-9-enoyl-sn-glycerol 3-phosphate  (cytosol)
   Genes: g.207318.CDS.1713 or g.207318.CDS.855

74. CDP-diacylglycerol synthetase (n-C16:1) (DASYN161), EC 2.7.7.41
   CTP + H+ + 1,2-dihexadec-9-enoyl-sn-glycerol 3-phosphate -> CDP-1,2-dihexadec-9-enoylglycerol + Diphosphate  (cytosol)
   Genes: g.207318.CDS.20

75. 1-octadec-7-enoyl-sn-glycerol 3-phosphate O-acyltransferase (n-C18:1) (AGPAT181), EC 2.3.1.51
   1-octadec-11-enoyl-sn-glycerol 3-phosphate + cis-octadec-11-enoyl-[acyl-carrier protein] (n-C18:1) -> acyl carrier protein + 1,2-dioctadec-11-enoyl-sn-glycerol 3-phosphate  (cytosol)
   Genes: g.207318.CDS.855 or g.207318.CDS.1713

76. CDP-diacylglycerol synthetase (n-C18:1) (DASYN181), EC 2.7.7.41
   CTP + H+ + 1,2-dioctadec-11-enoyl-sn-glycerol 3-phosphate -> CDP-1,2-dioctadec-11-enoylglycerol + Diphosphate  (cytosol)
   Genes: g.207318.CDS.20

77. dihydroxyacetone kinase (DHAK), EC 2.7.1.29
   ATP + glycerone -> ADP + Dihydroxyacetone phosphate + H+  (cytosol)
   Genes: g.207318.CDS.1598

78. Glycerophosphodiester Phosphodiesterase (Glycerophosphocholine) (GPDDA1), EC 3.1.4.2, 3.1.4.46
   sn-Glycero-3-phosphocholine + H2O -> Choline + Glycerol 3-phosphate + H+  (cytosol)
   Genes: g.207318.CDS.1593 or g.207318.CDS.277

79. Lysophospholipase L1 (2-acylglycerophosphotidate, n-C12:0) (LPLIPAL1A120), EC 3.1.1.5
   1-acyl-sn-glycerol 3-phosphate(2-) + H2O -> laurate + Glycerol 3-phosphate + H+  (cytosol)
   Genes: g.207318.CDS.873

80. Lysophospholipase L1 (2-acylglycerophosphotidate, n-C14:0) (LPLIPAL1A140), EC 3.1.1.5
   1-tetradecanoyl-sn-glycerol 3-phosphate + H2O -> Glycerol 3-phosphate + H+ + tetradecanoate (n-C14:0)  (cytosol)
   Genes: g.207318.CDS.873

81. Lysophospholipase L1 (2-acylglycerophosphotidate, n-C14:1) (LPLIPAL1A141), EC 3.1.1.5
   1-tetradec-7-enoyl-sn-glycerol 3-phosphate + H2O -> Glycerol 3-phosphate + H+ + tetradecenoate (n-C14:1)  (cytosol)
   Genes: g.207318.CDS.873

82. Lysophospholipase L1 (2-acylglycerophosphotidate, n-C16:0) (LPLIPAL1A160), EC 3.1.1.5
   1-hexadecanoyl-sn-glycerol 3-phosphate + H2O -> Glycerol 3-phosphate + H+ + Hexadecanoate (n-C16:0)  (cytosol)
   Genes: g.207318.CDS.873

83. Lysophospholipase L1 (2-acylglycerophosphotidate, n-C16:1) (LPLIPAL1A161), EC 3.1.1.5
   1-hexadec-9-enoyl-sn-glycerol 3-phosphate + H2O -> Glycerol 3-phosphate + H+ + Hexadecenoate (n-C16:1)  (cytosol)
   Genes: g.207318.CDS.873

84. Lysophospholipase L1 (2-acylglycerophosphotidate, n-C18:1) (LPLIPAL1A181), EC 3.1.1.5
   1-octadec-11-enoyl-sn-glycerol 3-phosphate + H2O -> Glycerol 3-phosphate + H+ + octadecenoate (n-C18:1)  (cytosol)
   Genes: g.207318.CDS.873

85. Lysophospholipase L1 (2-acylglycerophosphoethanolamine, n-C12:0) (LPLIPAL1E120), EC 3.1.1.5
   1-Acyl-sn-glycero-3-phosphoethanolamine (n-C12:0) + H2O -> laurate + sn-Glycero-3-phosphoethanolamine + H+  (cytosol)
   Genes: g.207318.CDS.873

86. Glycerophosphodiester phosphodiesterase (Glycerophosphoethanolamine) (GPDDA2), EC 3.1.4.46
   sn-Glycero-3-phosphoethanolamine + H2O -> Ethanolamine + Glycerol 3-phosphate + H+  (cytosol)
   Genes: g.207318.CDS.277 or g.207318.CDS.1593

87. Lysophospholipase L1 (2-acylglycerophosphoethanolamine, n-C14:0) (LPLIPAL1E140), EC 3.1.1.5
   1-Acyl-sn-glycero-3-phosphoethanolamine (n-C14:0) + H2O -> sn-Glycero-3-phosphoethanolamine + H+ + tetradecanoate (n-C14:0)  (cytosol)
   Genes: g.207318.CDS.873

88. Lysophospholipase L1 (2-acylglycerophosphoethanolamine, n-C14:1) (LPLIPAL1E141), EC 3.1.1.5
   1-Acyl-sn-glycero-3-phosphoethanolamine (n-C14:1) + H2O -> sn-Glycero-3-phosphoethanolamine + H+ + tetradecenoate (n-C14:1)  (cytosol)
   Genes: g.207318.CDS.873

89. Lysophospholipase L1 (2-acylglycerophosphoethanolamine, n-C16:0) (LPLIPAL1E160), EC 3.1.1.5
   1-Acyl-sn-glycero-3-phosphoethanolamine (n-C16:0) + H2O -> sn-Glycero-3-phosphoethanolamine + H+ + Hexadecanoate (n-C16:0)  (cytosol)
   Genes: g.207318.CDS.873

90. Lysophospholipase L1 (2-acylglycerophosphoethanolamine, n-C16:1) (LPLIPAL1E161), EC 3.1.1.5
   1-Acyl-sn-glycero-3-phosphoethanolamine (n-C16:1) + H2O -> sn-Glycero-3-phosphoethanolamine + H+ + Hexadecenoate (n-C16:1)  (cytosol)
   Genes: g.207318.CDS.873

91. Lysophospholipase L1 (2-acylglycerophosphoethanolamine, n-C18:0) (LPLIPAL1E180), EC 3.1.1.5
   1-Acyl-sn-glycero-3-phosphoethanolamine (n-C18:0) + H2O -> sn-Glycero-3-phosphoethanolamine + H+ + octadecanoate (n-C18:0)  (cytosol)
   Genes: g.207318.CDS.873

92. Lysophospholipase L1 (2-acylglycerophosphoethanolamine, n-C18:1) (LPLIPAL1E181), EC 3.1.1.5
   1-Acyl-sn-glycero-3-phosphoethanolamine (n-C18:1) + H2O -> sn-Glycero-3-phosphoethanolamine + H+ + octadecenoate (n-C18:1)  (cytosol)
   Genes: g.207318.CDS.873

93. Lysophospholipase L1 (2-acylglycerophosphoglycerol, n-C12:0) (LPLIPAL1G120), EC 3.1.1.5
   1-Acyl-sn-glycero-3-phosphoglycerol (n-C12:0) + H2O -> laurate + Glycerophosphoglycerol + H+  (cytosol)
   Genes: g.207318.CDS.873

94. Glycerophosphodiester phosphodiesterase (Glycerophosphoglycerol) (GPDDA4), EC 3.1.4.46
   Glycerophosphoglycerol + H2O -> Glycerol 3-phosphate + Glycerol + H+  (cytosol)
   Genes: g.207318.CDS.277 or g.207318.CDS.1593

95. Lysophospholipase L1 (2-acylglycerophosphoglycerol, n-C14:0) (LPLIPAL1G140), EC 3.1.1.5
   1-Acyl-sn-glycero-3-phosphoglycerol (n-C14:0) + H2O -> Glycerophosphoglycerol + H+ + tetradecanoate (n-C14:0)  (cytosol)
   Genes: g.207318.CDS.873

96. Lysophospholipase L1 (2-acylglycerophosphoglycerol, n-C14:1) (LPLIPAL1G141), EC 3.1.1.5
   1-Acyl-sn-glycero-3-phosphoglycerol (n-C14:1) + H2O -> Glycerophosphoglycerol + H+ + tetradecenoate (n-C14:1)  (cytosol)
   Genes: g.207318.CDS.873

97. Lysophospholipase L1 (2-acylglycerophosphoglycerol, n-C16:0) (LPLIPAL1G160), EC 3.1.1.5
   1-Acyl-sn-glycero-3-phosphoglycerol (n-C16:0) + H2O -> Glycerophosphoglycerol + H+ + Hexadecanoate (n-C16:0)  (cytosol)
   Genes: g.207318.CDS.873

98. Lysophospholipase L1 (2-acylglycerophosphoglycerol, n-C16:1) (LPLIPAL1G161), EC 3.1.1.5
   1-Acyl-sn-glycero-3-phosphoglycerol (n-C16:1) + H2O -> Glycerophosphoglycerol + H+ + Hexadecenoate (n-C16:1)  (cytosol)
   Genes: g.207318.CDS.873

99. Lysophospholipase L1 (2-acylglycerophosphoglycerol, n-C18:0) (LPLIPAL1G180), EC 3.1.1.5
   1-Acyl-sn-glycero-3-phosphoglycerol (n-C18:0) + H2O -> Glycerophosphoglycerol + H+ + octadecanoate (n-C18:0)  (cytosol)
   Genes: g.207318.CDS.873

100. Lysophospholipase L1 (2-acylglycerophosphoglycerol, n-C18:1) (LPLIPAL1G181), EC 3.1.1.5
   1-Acyl-sn-glycero-3-phosphoglycerol (n-C18:1) + H2O -> Glycerophosphoglycerol + H+ + octadecenoate (n-C18:1)  (cytosol)
   Genes: g.207318.CDS.873

101. Lysophospholipase L2 (2-acylglycerophosphotidate, n-C12:0) (LPLIPAL2A120), EC 3.1.1.5
   2-dodecanoyl-sn-glycerol 3-phosphate + H2O -> laurate + Glycerol 3-phosphate + 2 H+  (cytosol)
   Genes: g.207318.CDS.873

102. Lysophospholipase L2 (2-acylglycerophosphotidate, n-C14:0) (LPLIPAL2A140), EC 3.1.1.5
   2-tetradecanoyl-sn-glycerol 3-phosphate + H2O -> Glycerol 3-phosphate + 2 H+ + tetradecanoate (n-C14:0)  (cytosol)
   Genes: g.207318.CDS.873

103. Lysophospholipase L2 (2-acylglycerophosphotidate, n-C14:1) (LPLIPAL2A141), EC 3.1.1.5
   2-tetradec-7-enoyl-sn-glycerol 3-phosphate + H2O -> Glycerol 3-phosphate + 2 H+ + tetradecenoate (n-C14:1)  (cytosol)
   Genes: g.207318.CDS.873

104. Lysophospholipase L2 (2-acylglycerophosphotidate, n-C16:0) (LPLIPAL2A160), EC 3.1.1.5
   2-hexadecanoyl-sn-glycerol 3-phosphate + H2O -> Glycerol 3-phosphate + 2 H+ + Hexadecanoate (n-C16:0)  (cytosol)
   Genes: g.207318.CDS.873

105. Lysophospholipase L2 (2-acylglycerophosphotidate, n-C16:1) (LPLIPAL2A161), EC 3.1.1.5
   2-hexadec-9-enoyl-sn-glycerol 3-phosphate + H2O -> Glycerol 3-phosphate + 2 H+ + Hexadecenoate (n-C16:1)  (cytosol)
   Genes: g.207318.CDS.873

106. Lysophospholipase L2 (2-acylglycerophosphotidate, n-C18:0) (LPLIPAL2A180), EC 3.1.1.5
   2-octadecanoyl-sn-glycerol 3-phosphate + H2O -> Glycerol 3-phosphate + 2 H+ + octadecanoate (n-C18:0)  (cytosol)
   Genes: g.207318.CDS.873

107. Lysophospholipase L2 (2-acylglycerophosphotidate, n-C18:1) (LPLIPAL2A181), EC 3.1.1.5
   2-octadec-11-enoyl-sn-glycerol 3-phosphate + H2O -> Glycerol 3-phosphate + 2 H+ + octadecenoate (n-C18:1)  (cytosol)
   Genes: g.207318.CDS.873

108. Lysophospholipase L2 (2-acylglycerophosphoethanolamine, n-C12:0) (LPLIPAL2E120), EC 3.1.1.5
   2-Acyl-sn-glycero-3-phosphoethanolamine (n-C12:0) + H2O -> laurate + sn-Glycero-3-phosphoethanolamine + H+  (cytosol)
   Genes: g.207318.CDS.873

109. Lysophospholipase L2 (2-acylglycerophosphoethanolamine, n-C14:0) (LPLIPAL2E140), EC 3.1.1.5
   2-Acyl-sn-glycero-3-phosphoethanolamine (n-C14:0) + H2O -> sn-Glycero-3-phosphoethanolamine + H+ + tetradecanoate (n-C14:0)  (cytosol)
   Genes: g.207318.CDS.873

110. Lysophospholipase L2 (2-acylglycerophosphoethanolamine, n-C14:1) (LPLIPAL2E141), EC 3.1.1.5
   2-Acyl-sn-glycero-3-phosphoethanolamine (n-C14:1) + H2O -> sn-Glycero-3-phosphoethanolamine + H+ + tetradecenoate (n-C14:1)  (cytosol)
   Genes: g.207318.CDS.873

111. Lysophospholipase L2 (2-acylglycerophosphoethanolamine, n-C16:0) (LPLIPAL2E160), EC 3.1.1.5
   2-Acyl-sn-glycero-3-phosphoethanolamine (n-C16:0) + H2O -> sn-Glycero-3-phosphoethanolamine + H+ + Hexadecanoate (n-C16:0)  (cytosol)
   Genes: g.207318.CDS.873

112. Lysophospholipase L2 (2-acylglycerophosphoethanolamine, n-C16:1) (LPLIPAL2E161), EC 3.1.1.5
   2-Acyl-sn-glycero-3-phosphoethanolamine (n-C16:1) + H2O -> sn-Glycero-3-phosphoethanolamine + H+ + Hexadecenoate (n-C16:1)  (cytosol)
   Genes: g.207318.CDS.873

113. Lysophospholipase L2 (2-acylglycerophosphoethanolamine, n-C18:0) (LPLIPAL2E180), EC 3.1.1.5
   2-Acyl-sn-glycero-3-phosphoethanolamine (n-C18:0) + H2O -> sn-Glycero-3-phosphoethanolamine + H+ + octadecanoate (n-C18:0)  (cytosol)
   Genes: g.207318.CDS.873

114. Lysophospholipase L2 (2-acylglycerophosphoethanolamine, n-C18:1) (LPLIPAL2E181), EC 3.1.1.5
   2-Acyl-sn-glycero-3-phosphoethanolamine (n-C18:1) + H2O -> sn-Glycero-3-phosphoethanolamine + H+ + octadecenoate (n-C18:1)  (cytosol)
   Genes: g.207318.CDS.873

115. Lysophospholipase L2 (2-acylglycerophosphoglycerol, n-C12:0) (LPLIPAL2G120), EC 3.1.1.5
   2-Acyl-sn-glycero-3-phosphoglycerol (n-C12:0) + H2O -> laurate + Glycerophosphoglycerol + H+  (cytosol)
   Genes: g.207318.CDS.873

116. Lysophospholipase L2 (2-acylglycerophosphoglycerol, n-C14:0) (LPLIPAL2G140), EC 3.1.1.5
   2-Acyl-sn-glycero-3-phosphoglycerol (n-C14:0) + H2O -> Glycerophosphoglycerol + H+ + tetradecanoate (n-C14:0)  (cytosol)
   Genes: g.207318.CDS.873

117. Lysophospholipase L2 (2-acylglycerophosphoglycerol, n-C14:1) (LPLIPAL2G141), EC 3.1.1.5
   2-Acyl-sn-glycero-3-phosphoglycerol (n-C14:1) + H2O -> Glycerophosphoglycerol + H+ + tetradecenoate (n-C14:1)  (cytosol)
   Genes: g.207318.CDS.873

118. Lysophospholipase L2 (2-acylglycerophosphoglycerol, n-C16:0) (LPLIPAL2G160), EC 3.1.1.5
   2-Acyl-sn-glycero-3-phosphoglycerol (n-C16:0) + H2O -> Glycerophosphoglycerol + H+ + Hexadecanoate (n-C16:0)  (cytosol)
   Genes: g.207318.CDS.873

119. Lysophospholipase L2 (2-acylglycerophosphoglycerol, n-C16:1) (LPLIPAL2G161), EC 3.1.1.5
   2-Acyl-sn-glycero-3-phosphoglycerol (n-C16:1) + H2O -> Glycerophosphoglycerol + H+ + Hexadecenoate (n-C16:1)  (cytosol)
   Genes: g.207318.CDS.873

120. Lysophospholipase L2 (2-acylglycerophosphoglycerol, n-C18:0) (LPLIPAL2G180), EC 3.1.1.5
   2-Acyl-sn-glycero-3-phosphoglycerol (n-C18:0) + H2O -> Glycerophosphoglycerol + H+ + octadecanoate (n-C18:0)  (cytosol)
   Genes: g.207318.CDS.873

121. Lysophospholipase L2 (2-acylglycerophosphoglycerol, n-C18:1) (LPLIPAL2G181), EC 3.1.1.5
   2-Acyl-sn-glycero-3-phosphoglycerol (n-C18:1) + H2O -> Glycerophosphoglycerol + H+ + octadecenoate (n-C18:1)  (cytosol)
   Genes: g.207318.CDS.873

122. Malonyl-ACP synthase (MALACPS)
   Acetoacetyl-ACP + CO2 + CoA -> Acetyl-CoA + H+ + Malonyl-[acyl-carrier protein]  (cytosol)

123. Phosphoethanolamine Cytidyltransferase (PETHCT), EC 2.7.7.14
   CTP + O-phosphonatoethanaminium(1-) + H+ -> CDP-ethanolamine(1-) + Diphosphate  (cytosol)
   Genes: g.207318.CDS.1125

Genes: g.207318.CDS.855, g.207318.CDS.1713, g.207318.CDS.1191, g.207318.CDS.20, g.207318.CDS.1598, g.207318.CDS.1017, g.207318.CDS.392, g.207318.CDS.1105, g.207318.CDS.1536, g.207318.CDS.1588, g.207318.CDS.35, g.207318.CDS.1593, g.207318.CDS.277, g.207318.CDS.873, g.207318.CDS.1125, g.207318.CDS.1142, g.207318.CDS.1108